Weissella_cibaria (ChildrenGutMicrobialGEMs): Glycine, serine and threonine metabolism
Organism: Weissella cibaria
11 reactions.

- NADP + L-Homoserine <=> H+ + L-Aspartate4-semialdehyde + NADPH in the cyrosol. L-Homoserine:NADP+ oxidoreductase (EC 1.1.1.3), no gene assigned.
- NAD + L-Homoserine <=> H+ + NADH + L-Aspartate4-semialdehyde in the cyrosol. L-Homoserine:NAD+ oxidoreductase (EC 1.1.1.3), no gene assigned.
- H2O + Cystathionine => L-Cysteine + NH3 + 2-Oxobutyrate in the cyrosol. L-Cystathionine Lysteine-lyase (deaminating) (EC 4.4.1.1), no gene assigned.
- NH3 + 2-Oxobutyrate => L-Threonine in the cyrosol. L-threonine ammonia-lyase (EC 4.3.1.19), encoded by unknown gene.
- ATP + L-Homoserine <=> ADP + O-Phospho-L-homoserine in the cyrosol. ATP:L-homoserine O-phosphotransferase (EC 2.7.1.39), no gene assigned.
- H2O + Glycine + 5-10-Methylenetetrahydrofolate <=> Tetrahydrofolate + L-Serine in the cyrosol. 5,10-Methylenetetrahydrofolate:glycine hydroxymethyltransferase (EC 2.1.2.1), no gene assigned.
- H+ + ATP + L-Aspartate <=> ADP + 4-Phospho-L-aspartate in the cyrosol. ATP:L-aspartate 4-phosphotransferase (EC 2.7.2.4), no gene assigned.
- NADPH + 4-Phospho-L-aspartate => Phosphate + NADP + L-Aspartate4-semialdehyde in the cyrosol. L-Aspartate-4-semialdehyde:NADP+ oxidoreductase (phosphorylating) (EC 1.2.1.11), no gene assigned.
- ATP + Glycerate <=> ADP + 3-Phosphoglycerate in the cyrosol. ATP:(R)-glycerate 3-phosphotransferase (EC 2.7.1.31), no gene assigned.
- NAD + 3-Phosphoglycerate <=> H+ + NADH + 3-Phosphonooxypyruvate in the cyrosol. 3-Phospho-D-glycerate:NAD+ 2-oxidoreductase (EC 1.1.1.95), no gene assigned.
- H+ + Succinyl-CoA + Glycine => CoA + CO2 + 5-Aminolevulinate in the cyrosol. Succinyl-CoA:glycine C-succinyl-transferase(decarboxylating) (EC 2.3.1.37), encoded by unknown gene.